STM_v1_0 (opencobra/m_model_collection): Cell Envelope Biosynthesis
Organism: Salmonella enterica subsp. enterica serovar Typhimurium str. LT2
148 reactions and 68 genes.
The model file names no subsystems; reactions are grouped by the subsystem or pathway that their identifiers have in BiGG, VMH, KEGG or MetaCyc, so a group may be only a fragment of its pathway.

- Acetoacetyl-ACP + Nicotinamide-adenine-dinucleotide-phosphate--reduced + H ⇌ 3R-3-Hydroxyacyl-acyl-carrier-protein + Nicotinamide-adenine-dinucleotide-phosphate in the cytosol. 3 oxoacyl acyl carrier protein reductase n C40 (EC 1.1.1.100), encoded by fabG [STM1195].
- 3R-3-Hydroxyacyl-acyl-carrier-protein → H2O + But-2-enoyl-acyl-carrier-protein in the cytosol. 3 hydroxyacyl acyl carrier protein dehydratase n C40 (EC 4.2.1.58), encoded by fabA [STM1067] or fabZ [STM0227].
- H + But-2-enoyl-acyl-carrier-protein + Nicotinamide-adenine-dinucleotide--reduced → Butyryl-ACP-n-C40ACP + Nicotinamide-adenine-dinucleotide in the cytosol. enoyl acyl carrier protein reductase NADH  n C40 (EC 2.3.1.-), encoded by fabI [STM1700].
- Butyryl-ACP-n-C40ACP + H + Malonyl-acyl-carrier-protein → CO2 + apoprotein-acyl-carrier-protein + 3-Oxohexanoyl-acyl-carrier-protein in the cytosol. 3 oxoacyl acyl carrier protein synthase n C60 (EC 2.3.1.86), encoded by fabB [STM2378] or fabF [STM1197].
- 3-Oxohexanoyl-acyl-carrier-protein + Nicotinamide-adenine-dinucleotide-phosphate--reduced + H ⇌ Nicotinamide-adenine-dinucleotide-phosphate + R-3-Hydroxyhexanoyl-acyl-carrier-protein in the cytosol. 3 oxoacyl acyl carrier protein reductase n C60 (EC 1.1.1.100, 2.3.1.-, 2.3.1.85), encoded by fabG [STM1195].
- R-3-Hydroxyhexanoyl-acyl-carrier-protein → H2O + trans-Hex-2-enoyl-acyl-carrier-protein in the cytosol. 3 hydroxyacyl acyl carrier protein dehydratase n C60 (EC 2.3.1.-, 2.3.1.85, 2.3.1.86), encoded by fabA [STM1067] or fabZ [STM0227].
- H + Nicotinamide-adenine-dinucleotide--reduced + trans-Hex-2-enoyl-acyl-carrier-protein → Hexanoyl-ACP-n-C60ACP + Nicotinamide-adenine-dinucleotide in the cytosol. enoyl acyl carrier protein reductase NADH  n C60 (EC 2.3.1.-), encoded by fabI [STM1700].
- Hexanoyl-ACP-n-C60ACP + H + Malonyl-acyl-carrier-protein → CO2 + 3-Oxooctanoyl-acyl-carrier-protein + apoprotein-acyl-carrier-protein in the cytosol. 3 oxoacyl acyl carrier protein synthase n C80 (EC 2.3.1.86), encoded by fabB [STM2378] or fabF [STM1197].
- Nicotinamide-adenine-dinucleotide-phosphate--reduced + H + 3-Oxooctanoyl-acyl-carrier-protein ⇌ R-3-Hydroxyoctanoyl-acyl-carrier-protein + Nicotinamide-adenine-dinucleotide-phosphate in the cytosol. 3 oxoacyl acyl carrier protein reductase n C80 (EC 1.1.1.100, 2.3.1.-, 2.3.1.85), encoded by fabG [STM1195].
- R-3-Hydroxyoctanoyl-acyl-carrier-protein → H2O + trans-Oct-2-enoyl-acyl-carrier-protein in the cytosol. 3 hydroxyacyl acyl carrier protein dehydratase n C80 (EC 2.3.1.-, 2.3.1.85, 2.3.1.86), encoded by fabA [STM1067] or fabZ [STM0227].
- trans-Oct-2-enoyl-acyl-carrier-protein + H + Nicotinamide-adenine-dinucleotide--reduced → Nicotinamide-adenine-dinucleotide + Octanoyl-ACP-n-C80ACP in the cytosol. enoyl acyl carrier protein reductase NADH  n C80 (EC 2.3.1.-), encoded by fabI [STM1700].
- H2O + UDP-N-acetyl-D-mannosamine + 2 Nicotinamide-adenine-dinucleotide → 3 H + UDP-N-acetyl-D-mannosaminouronate + 2 Nicotinamide-adenine-dinucleotide--reduced in the cytosol. UDP N acetyl D mannosamine oxidoreductase (EC 1.1.1.336), encoded by wecC [STM3921].
- H + Nicotinamide-adenine-dinucleotide--reduced + trans-Dec-2-enoyl-acyl-carrier-protein → Decanoyl-ACP-n-C100ACP + Nicotinamide-adenine-dinucleotide in the cytosol. enoyl acyl carrier protein reductase NADH  n C100 (EC 2.3.1.-), encoded by fabI [STM1700].
- Decanoyl-ACP-n-C100ACP + H + Malonyl-acyl-carrier-protein → CO2 + apoprotein-acyl-carrier-protein + 3-Oxododecanoyl-acyl-carrier-protein in the cytosol. 3 oxoacyl acyl carrier protein synthase n C120 (EC 2.3.1.86), encoded by fabB [STM2378] or fabF [STM1197].
- 3-Oxododecanoyl-acyl-carrier-protein + Nicotinamide-adenine-dinucleotide-phosphate--reduced + H ⇌ R-3-Hydroxydodecanoyl-acyl-carrier-protein + Nicotinamide-adenine-dinucleotide-phosphate in the cytosol. 3 oxoacyl acyl carrier protein reductase n C120 (EC 1.1.1.100, 2.3.1.-, 2.3.1.85), encoded by fabG [STM1195].
- R-3-Hydroxydodecanoyl-acyl-carrier-protein → H2O + trans-Dodec-2-enoyl-acyl-carrier-protein in the cytosol. 3 hydroxyacyl acyl carrier protein dehydratase n C120 (EC 2.3.1.-, 2.3.1.85, 2.3.1.86), encoded by fabA [STM1067] or fabZ [STM0227].
- trans-Dodec-2-enoyl-acyl-carrier-protein + H + Nicotinamide-adenine-dinucleotide--reduced → Nicotinamide-adenine-dinucleotide + Dodecanoyl-ACP-n-C120ACP in the cytosol. enoyl acyl carrier protein reductase NADH  n C120 (EC 2.3.1.-), encoded by fabI [STM1700].
- H + Dodecanoyl-ACP-n-C120ACP + Malonyl-acyl-carrier-protein → 3-Oxotetradecanoyl-acyl-carrier-protein + CO2 + apoprotein-acyl-carrier-protein in the cytosol. 3 oxoacyl acyl carrier protein synthase n C140 (EC 2.3.1.86), encoded by fabB [STM2378] or fabF [STM1197].
- 3-Oxotetradecanoyl-acyl-carrier-protein + Nicotinamide-adenine-dinucleotide-phosphate--reduced + H ⇌ R-3-Hydroxytetradecanoyl-acyl-carrier-protein + Nicotinamide-adenine-dinucleotide-phosphate in the cytosol. 3 oxoacyl acyl carrier protein reductase n C140 (EC 1.1.1.100, 2.3.1.-, 2.3.1.85), encoded by fabG [STM1195].
- R-3-Hydroxytetradecanoyl-acyl-carrier-protein → H2O + trans-Tetradec-2-enoyl-acyl-carrier-protein in the cytosol. 3 hydroxyacyl acyl carrier protein dehydratase n C140 (EC 2.3.1.-, 2.3.1.85, 2.3.1.86), encoded by fabA [STM1067] or fabZ [STM0227].
- trans-Tetradec-2-enoyl-acyl-carrier-protein + H + Nicotinamide-adenine-dinucleotide--reduced → Nicotinamide-adenine-dinucleotide + Myristoyl-ACP-n-C140ACP in the cytosol. enoyl acyl carrier protein reductase NADH  n C140 (EC 2.3.1.-), encoded by fabI [STM1700].
- H + Myristoyl-ACP-n-C140ACP + Malonyl-acyl-carrier-protein → CO2 + 3-Oxohexadecanoyl-acyl-carrier-protein + apoprotein-acyl-carrier-protein in the cytosol. 3 oxoacyl acyl carrier protein synthase n C160 (EC 2.3.1.86), encoded by fabB [STM2378] or fabF [STM1197].
- 3-Oxohexadecanoyl-acyl-carrier-protein + Nicotinamide-adenine-dinucleotide-phosphate--reduced + H ⇌ R-3-hydroxypalmitoyl-acyl-carrier-protein + Nicotinamide-adenine-dinucleotide-phosphate in the cytosol. 3 oxoacyl acyl carrier protein reductase n C160 (EC 1.1.1.100, 2.3.1.-, 2.3.1.85), encoded by fabG [STM1195].
- R-3-hydroxypalmitoyl-acyl-carrier-protein → H2O + trans-Hexadec-2-enoyl-acyl-carrier-protein in the cytosol. 3 hydroxyacyl acyl carrier protein dehydratase n C160 (EC 2.3.1.-, 2.3.1.85, 2.3.1.86), encoded by fabA [STM1067] or fabZ [STM0227].
- H + Nicotinamide-adenine-dinucleotide--reduced + trans-Hexadec-2-enoyl-acyl-carrier-protein → Nicotinamide-adenine-dinucleotide + Palmitoyl-ACP-n-C160ACP in the cytosol. enoyl acyl carrier protein reductase NADH  n C160 (EC 1.3.1.9), encoded by fabI [STM1700].
- H2O + UDPglucose + 2 Nicotinamide-adenine-dinucleotide → UDP-D-glucuronate + 3 H + 2 Nicotinamide-adenine-dinucleotide--reduced in the cytosol. UDPglucose 6 dehydrogenase (EC 1.1.1.22), encoded by udg [STM2080].
- trans-3-cis-5-dodecenoyl-acyl-carrier-protein + H + Nicotinamide-adenine-dinucleotide--reduced → Nicotinamide-adenine-dinucleotide + cis-dodec-5-enoyl-acyl-carrier-protein-n-C121 in the cytosol. enoyl acyl carrier protein reductase NADH  n C121 (EC 1.3.1.9), encoded by fabI [STM1700].
- H + Malonyl-acyl-carrier-protein + cis-dodec-5-enoyl-acyl-carrier-protein-n-C121 → CO2 + 3-oxo-cis-myristol-7-eoyl-acyl-carrier-protein + apoprotein-acyl-carrier-protein in the cytosol. 3 oxoacyl acyl carrier protein synthase n C141 (EC 2.3.1.41), encoded by fabB [STM2378].
- Nicotinamide-adenine-dinucleotide-phosphate--reduced + H + 3-oxo-cis-myristol-7-eoyl-acyl-carrier-protein → Nicotinamide-adenine-dinucleotide-phosphate + R-3-hydroxy-cis-myristol-7-eoyl-acyl-carrier-protein in the cytosol. 3 oxoacyl acyl carrier protein reductase n C141 (EC 1.1.1.100), encoded by fabG [STM1195].
- R-3-hydroxy-cis-myristol-7-eoyl-acyl-carrier-protein → H2O + trans-3-cis-7-myristoleoyl-acyl-carrier-protein in the cytosol. 3 hydroxyacyl acyl carrier protein dehydratase n C141 (EC 4.2.1.61), encoded by fabA [STM1067] or fabZ [STM0227].
- trans-3-cis-7-myristoleoyl-acyl-carrier-protein + H + Nicotinamide-adenine-dinucleotide--reduced → cis-tetradec-7-enoyl-acyl-carrier-protein-n-C141 + Nicotinamide-adenine-dinucleotide in the cytosol. enoyl acyl carrier protein reductase NADH  n C141 (EC 1.3.1.9), encoded by fabI [STM1700].
- H + cis-tetradec-7-enoyl-acyl-carrier-protein-n-C141 + Malonyl-acyl-carrier-protein → CO2 + apoprotein-acyl-carrier-protein + 3-oxo-cis-palm-9-eoyl-acyl-carrier-protein in the cytosol. 3 oxoacyl acyl carrier protein synthase n C161 (EC 2.3.1.41), encoded by fabB [STM2378].
- Nicotinamide-adenine-dinucleotide-phosphate--reduced + H + 3-oxo-cis-palm-9-eoyl-acyl-carrier-protein → R-3-hydroxy-cis-palm-9-eoyl-acyl-carrier-protein + Nicotinamide-adenine-dinucleotide-phosphate in the cytosol. 3 oxoacyl acyl carrier protein reductase n C161 (EC 1.1.1.100), encoded by fabG [STM1195].
- R-3-hydroxy-cis-palm-9-eoyl-acyl-carrier-protein → H2O + trans-3-cis-9-palmitoleoyl-acyl-carrier-protein in the cytosol. 3 hydroxyacyl acyl carrier protein dehydratase n C161 (EC 4.2.1.61), encoded by fabZ [STM0227] or fabA [STM1067].
- trans-3-cis-9-palmitoleoyl-acyl-carrier-protein + H + Nicotinamide-adenine-dinucleotide--reduced → Nicotinamide-adenine-dinucleotide + cis-hexadec-9-enoyl-acyl-carrier-protein-n-C161 in the cytosol. enoyl acyl carrier protein reductase NADH  n C161 (EC 1.3.1.9), encoded by fabI [STM1700].
- H + Malonyl-acyl-carrier-protein + cis-hexadec-9-enoyl-acyl-carrier-protein-n-C161 → CO2 + 3-oxo-cis-vacc-11-enoyl-acyl-carrier-protein + apoprotein-acyl-carrier-protein in the cytosol. 3 oxoacyl acyl carrier protein synthase n C181 (EC 2.3.1.179), encoded by fabF [STM1197].
- Nicotinamide-adenine-dinucleotide-phosphate--reduced + H + 3-oxo-cis-vacc-11-enoyl-acyl-carrier-protein → Nicotinamide-adenine-dinucleotide-phosphate + R-3-hydroxy-cis-vacc-11-enoyl-acyl-carrier-protein in the cytosol. 3 oxoacyl acyl carrier protein reductase n C181 (EC 1.1.1.100), encoded by fabG [STM1195].
- R-3-hydroxy-cis-vacc-11-enoyl-acyl-carrier-protein → H2O + trans-3-cis-11-vacceoyl-acyl-carrier-protein in the cytosol. 3 hydroxyacyl acyl carrier protein dehydratase n C181 (EC 4.2.1.61), encoded by fabZ [STM0227] or fabA [STM1067].
- H + Nicotinamide-adenine-dinucleotide--reduced + trans-3-cis-11-vacceoyl-acyl-carrier-protein → cis-octadec-11-enoyl-acyl-carrier-protein-n-C181 + Nicotinamide-adenine-dinucleotide in the cytosol. enoyl acyl carrier protein reductase NADH  n C181 (EC 1.3.1.9), encoded by fabI [STM1700].
- Nicotinamide-adenine-dinucleotide-phosphate--reduced + H + trans-3-cis-11-vacceoyl-acyl-carrier-protein → cis-octadec-11-enoyl-acyl-carrier-protein-n-C181 + Nicotinamide-adenine-dinucleotide-phosphate in the cytosol. enoyl acyl carrier protein reductase NADPH  n C181 (EC 1.3.1.10), encoded by fabI [STM1700].
- 3-Oxodecanoyl-acyl-carrier-protein + Nicotinamide-adenine-dinucleotide-phosphate--reduced + H ⇌ R-3-Hydroxydecanoyl-acyl-carrier-protein + Nicotinamide-adenine-dinucleotide-phosphate in the cytosol. 3 oxoacyl acyl carrier protein reductase n C100 (EC 1.1.1.100, 2.3.1.-, 2.3.1.85), encoded by fabG [STM1195].
- R-3-Hydroxydecanoyl-acyl-carrier-protein → H2O + trans-Dec-2-enoyl-acyl-carrier-protein in the cytosol. 3 hydroxyacyl acyl carrier protein dehydratase n C100 (EC 2.3.1.-, 2.3.1.85, 2.3.1.86), encoded by fabA [STM1067] or fabZ [STM0227].
- Nicotinamide-adenine-dinucleotide-phosphate--reduced + H + trans-Dec-2-enoyl-acyl-carrier-protein → Decanoyl-ACP-n-C100ACP + Nicotinamide-adenine-dinucleotide-phosphate in the cytosol. enoyl acyl carrier protein reductase NADPH  n C100 (EC 2.3.1.86), encoded by fabI [STM1700].
- Decanoyl-ACP-n-C100ACP + H2O → apoprotein-acyl-carrier-protein + H + Decanoate-n-C100 in the cytosol. fatty acyl ACP hydrolase (EC 3.1.2.21), encoded by yajB [STM0403].
- apoprotein-acyl-carrier-protein + tetradecanoate-n-C140 + ATP → Diphosphate + Myristoyl-ACP-n-C140ACP + AMP in the cytosol. acyl acyl carrier protein synthetase n C140 (EC 6.2.1.20), encoded by aas [STM3010] and acpP [STM1196].
- H2O + Myristoyl-ACP-n-C140ACP → apoprotein-acyl-carrier-protein + H + tetradecanoate-n-C140 in the cytosol. fatty acyl ACP hydrolase (EC 3.1.2.14), encoded by yajB [STM0403].
- apoprotein-acyl-carrier-protein + ATP + tetradecenoate-n-C141 → Diphosphate + cis-tetradec-7-enoyl-acyl-carrier-protein-n-C141 + AMP in the cytosol. acyl acyl carrier protein synthetase  n C141 (EC 6.2.1.20), encoded by aas [STM3010] and acpP [STM1196].
- H2O + cis-tetradec-7-enoyl-acyl-carrier-protein-n-C141 → apoprotein-acyl-carrier-protein + H + tetradecenoate-n-C141 in the cytosol. fatty acyl ACP hydrolase (EC 3.1.2.14), encoded by yajB [STM0403].
- apoprotein-acyl-carrier-protein + Hexadecanoate-n-C160 + ATP → Diphosphate + Palmitoyl-ACP-n-C160ACP + AMP in the cytosol. acyl acyl carrier protein synthetase  n C160 (EC 6.2.1.20), encoded by aas [STM3010] and acpP [STM1196].
- H + Palmitoyl-ACP-n-C160ACP + Malonyl-acyl-carrier-protein → CO2 + apoprotein-acyl-carrier-protein + 3-Oxooctadecanoyl-acyl-carrier-protein in the cytosol. 3 oxoacyl acyl carrier protein synthase n C180 (EC 2.3.1.41), encoded by fabF [STM1197] or fabB [STM2378].
- Nicotinamide-adenine-dinucleotide-phosphate--reduced + H + 3-Oxooctadecanoyl-acyl-carrier-protein ⇌ Nicotinamide-adenine-dinucleotide-phosphate + R-3-Hydroxyoctadecanoyl-acyl-carrier-protein in the cytosol. 3 oxoacyl acyl carrier protein reductase n C180 (EC 1.1.1.100), encoded by fabG [STM1195].
- R-3-Hydroxyoctadecanoyl-acyl-carrier-protein → H2O + trans-octadec-2-enoyl-acyl-carrier-protein in the cytosol. 3 hydroxyacyl acyl carrier protein dehydratase n C180 (EC 2.3.1.-, 4.2.1.-, 4.2.1.61), encoded by fabA [STM1067] or fabZ [STM0227].
- H + Nicotinamide-adenine-dinucleotide--reduced + trans-octadec-2-enoyl-acyl-carrier-protein → Nicotinamide-adenine-dinucleotide + Octadecanoyl-ACP-n-C180ACP in the cytosol. enoyl acyl carrier protein reductase NADH  n C180 (EC 1.3.1.9), encoded by fabI [STM1700].
- Nicotinamide-adenine-dinucleotide-phosphate--reduced + H + trans-octadec-2-enoyl-acyl-carrier-protein → Octadecanoyl-ACP-n-C180ACP + Nicotinamide-adenine-dinucleotide-phosphate in the cytosol. enoyl acyl carrier protein reductase NADPH  n C180 (EC 1.3.1.10), encoded by fabI [STM1700].
- apoprotein-acyl-carrier-protein + ATP + Hexadecenoate-n-C161 → Diphosphate + cis-hexadec-9-enoyl-acyl-carrier-protein-n-C161 + AMP in the cytosol. acyl acyl carrier protein synthetase  n C161, encoded by aas [STM3010] and acpP [STM1196].
- H2O + cis-hexadec-9-enoyl-acyl-carrier-protein-n-C161 → apoprotein-acyl-carrier-protein + H + Hexadecenoate-n-C161 in the cytosol. fatty acyl ACP hydrolase (EC 3.1.2.14), encoded by yajB [STM0403].
- apoprotein-acyl-carrier-protein + octadecenoate-n-C181 + ATP → cis-octadec-11-enoyl-acyl-carrier-protein-n-C181 + Diphosphate + AMP in the cytosol. acyl acyl carrier protein synthetase  n C181, encoded by aas [STM3010] and acpP [STM1196].
- octadecanoate-n-C180 + ATP + apoprotein-acyl-carrier-protein → Diphosphate + Octadecanoyl-ACP-n-C180ACP + AMP in the cytosol. acyl acyl carrier protein synthetase  n C180 (EC 6.2.1.20), encoded by aas [STM3010] and acpP [STM1196].
- apoprotein-acyl-carrier-protein + ATP + Dodecanoate-n-C120 → Diphosphate + Dodecanoyl-ACP-n-C120ACP + AMP in the cytosol. acyl acyl carrier protein synthetase  n C120 (EC 6.2.1.), encoded by aas [STM3010] and acpP [STM1196].
- H2O + Dodecanoyl-ACP-n-C120ACP → apoprotein-acyl-carrier-protein + H + Dodecanoate-n-C120 in the cytosol. fatty acyl ACP hydrolase (EC 3.1.2.21), encoded by yajB [STM0403].
- apoprotein-acyl-carrier-protein + ATP + Decanoate-n-C100 → Decanoyl-ACP-n-C100ACP + Diphosphate + AMP in the cytosol. acyl acyl carrier protein synthetase  n C100 (EC 6.2.1.20), encoded by aas [STM3010] and acpP [STM1196].
- octanoate-n-C80 + ATP + apoprotein-acyl-carrier-protein → Diphosphate + Octanoyl-ACP-n-C80ACP + AMP in the cytosol. acyl acyl carrier protein synthetase  n C80 (EC 6.2.1.), encoded by aas [STM3010] and acpP [STM1196].
- H + Octanoyl-ACP-n-C80ACP + Malonyl-acyl-carrier-protein → 3-Oxodecanoyl-acyl-carrier-protein + CO2 + apoprotein-acyl-carrier-protein in the cytosol. 3 oxoacyl acyl carrier protein synthase n C100 (EC 2.3.1.86), encoded by fabB [STM2378] or fabF [STM1197].
- H2O + Octanoyl-ACP-n-C80ACP → apoprotein-acyl-carrier-protein + H + octanoate-n-C80 in the cytosol. fatty acyl ACP hydrolase (EC 3.1.2.21), encoded by yajB [STM0403].
- H2O + Palmitoyl-ACP-n-C160ACP → apoprotein-acyl-carrier-protein + Hexadecanoate-n-C160 + H in the cytosol. fatty acyl ACP hydrolase (EC 3.1.2.14), encoded by yajB [STM0403].
- trans-Dec-2-enoyl-acyl-carrier-protein ⇌ cis-dec-3-enoyl-acyl-carrier-protein-n-C101 in the cytosol. trans 2 decenoyl ACP isomerase, encoded by fabA [STM1067].
- cis-dec-3-enoyl-acyl-carrier-protein-n-C101 + H + Malonyl-acyl-carrier-protein → CO2 + 3-oxo-cis-dodec-5-enoyl-acyl-carrier-protein + apoprotein-acyl-carrier-protein in the cytosol. 3 oxoacyl acyl carrier protein synthase n C121 (EC 2.3.1.41), encoded by fabB [STM2378].
- Nicotinamide-adenine-dinucleotide-phosphate--reduced + H + 3-oxo-cis-dodec-5-enoyl-acyl-carrier-protein → R-3-hydroxy-cis-dodec-5-enoyl-acyl-carrier-protein + Nicotinamide-adenine-dinucleotide-phosphate in the cytosol. 3 oxoacyl acyl carrier protein reductase n C121 (EC 1.1.1.100), encoded by fabG [STM1195].
- R-3-hydroxy-cis-dodec-5-enoyl-acyl-carrier-protein → H2O + trans-3-cis-5-dodecenoyl-acyl-carrier-protein in the cytosol. 3 hydroxyacyl acyl carrier protein dehydratase n C121 (EC 4.2.1.61), encoded by fabZ [STM0227] or fabA [STM1067].
- Nicotinamide-adenine-dinucleotide-phosphate--reduced + H + trans-3-cis-5-dodecenoyl-acyl-carrier-protein → Nicotinamide-adenine-dinucleotide-phosphate + cis-dodec-5-enoyl-acyl-carrier-protein-n-C121 in the cytosol. enoyl acyl carrier protein reductase NADPH  n C121 (EC 1.3.1.10), encoded by fabI [STM1700].
- Nicotinamide-adenine-dinucleotide-phosphate--reduced + H + trans-3-cis-9-palmitoleoyl-acyl-carrier-protein → Nicotinamide-adenine-dinucleotide-phosphate + cis-hexadec-9-enoyl-acyl-carrier-protein-n-C161 in the cytosol. enoyl acyl carrier protein reductase NADPH  n C161 (EC 1.3.1.10), encoded by fabI [STM1700].
- trans-3-cis-7-myristoleoyl-acyl-carrier-protein + Nicotinamide-adenine-dinucleotide-phosphate--reduced + H → cis-tetradec-7-enoyl-acyl-carrier-protein-n-C141 + Nicotinamide-adenine-dinucleotide-phosphate in the cytosol. enoyl acyl carrier protein reductase NADPH  n C141 (EC 1.3.1.10), encoded by fabI [STM1700].
- H + CDP-4-dehydro-6-deoxy-D-glucose + Nicotinamide-adenine-dinucleotide--reduced → H2O + Nicotinamide-adenine-dinucleotide + CDP-4-dehydro-3-6-dideoxy-D-glucose in the cytosol. CDP 4 dehydro 6 deoxyglucose reductase, encoded by rfbH [STM2090] and rfbI [STM2093].
- H + Nicotinamide-adenine-dinucleotide--reduced + CDP-4-dehydro-3-6-dideoxy-D-glucose → CDP-abequose + Nicotinamide-adenine-dinucleotide in the cytosol. CDP abequose synthase, encoded by rfbJ [STM2089].
- CDP-abequose + Undecaprenyl diphosphate galactose-rhamnose-mannose → CDP + H + Undecaprenyl diphosphate galactose-rhamnose-mannose-abequose in the cytosol. Abequosyl transferase, encoded by rfbV [STM2087].
- Acetyl-CoA + Undecaprenyl diphosphate galactose-rhamnose-mannose-abequose → Undecaprenyl diphosphate galactose-rhamnose-mannose-abequose-acetyl + Coenzyme-A in the cytosol. O-antigen Acetyl-Transferase, encoded by oafA [STM2232].
- H [periplasm] + ATP [cytosol] + Decanoate-n-C100 [periplasm] + Coenzyme-A [cytosol] → Diphosphate [cytosol] + H [cytosol] + Decanoyl-CoA-n-C100CoA [cytosol] + AMP [cytosol]. fatty acid CoA ligase decanoate transport via vectoral Co A coupling, encoded by fadD [STM1818] or ydiD [STM1350].
- H2O + Decanoyl-CoA-n-C100CoA → H + Decanoate-n-C100 + Coenzyme-A in the cytosol. fatty acid CoA thioesterase decanoate (EC 3.1.2.2), encoded by tesB [STM0464].
- H [periplasm] + ATP [cytosol] + Dodecanoate-n-C120 [periplasm] + Coenzyme-A [cytosol] → Diphosphate [cytosol] + Dodecanoyl-CoA-n-C120CoA [cytosol] + H [cytosol] + AMP [cytosol]. fatty acid CoA ligase dodecanoate transport via vectoral Co A coupling, encoded by ydiD [STM1350] or fadD [STM1818].
- H2O + Dodecanoyl-CoA-n-C120CoA → H + Dodecanoate-n-C120 + Coenzyme-A in the cytosol. fatty acid CoA thioesterase dodecanoate (EC 3.1.2.2), encoded by tesB [STM0464].
- tetradecanoate-n-C140 [periplasm] + H [periplasm] + ATP [cytosol] + Coenzyme-A [cytosol] → Diphosphate [cytosol] + Tetradecanoyl-CoA-n-C140CoA [cytosol] + H [cytosol] + AMP [cytosol]. fatty acid CoA ligase tetradecanoate transport via vectoral Co A coupling, encoded by fadD [STM1818] or ydiD [STM1350].
- H2O + Tetradecanoyl-CoA-n-C140CoA → H + Coenzyme-A + tetradecanoate-n-C140 in the cytosol. fatty acid CoA thioesterase tetradecanoate (EC 3.1.2.2), encoded by tesB [STM0464].
- H [periplasm] + ATP [cytosol] + Coenzyme-A [cytosol] + tetradecenoate-n-C141 [periplasm] → Diphosphate [cytosol] + H [cytosol] + Tetradecenoyl-CoA-n-C141CoA [cytosol] + AMP [cytosol]. fatty acid CoA ligase tetradecenoate transport via vectoral Co A coupling, encoded by ydiD [STM1350] or fadD [STM1818].
- H2O + Tetradecenoyl-CoA-n-C141CoA → H + tetradecenoate-n-C141 + Coenzyme-A in the cytosol. fatty acid CoA thioesterase tetradecenoate, encoded by tesB [STM0464].
- H [periplasm] + Hexadecanoate-n-C160 [periplasm] + ATP [cytosol] + Coenzyme-A [cytosol] → Diphosphate [cytosol] + Palmitoyl-CoA-n-C160CoA [cytosol] + H [cytosol] + AMP [cytosol]. fatty acid CoA ligase hexadecanoate transport via vectoral Co A coupling, encoded by ydiD [STM1350] or fadD [STM1818].
- H2O + Palmitoyl-CoA-n-C160CoA → Hexadecanoate-n-C160 + H + Coenzyme-A in the cytosol. fatty acid CoA thioesterase hexadecanoate (EC 3.1.2.2, 3.1.2.22), encoded by tesB [STM0464].
- H [periplasm] + ATP [cytosol] + Hexadecenoate-n-C161 [periplasm] + Coenzyme-A [cytosol] → Diphosphate [cytosol] + H [cytosol] + Hexadecenoyl-CoA-n-C161CoA [cytosol] + AMP [cytosol]. fatty acid CoA ligase hexadecenoate transport via vectoral Co A coupling, encoded by fadD [STM1818] or ydiD [STM1350].
- H2O + Hexadecenoyl-CoA-n-C161CoA → H + Hexadecenoate-n-C161 + Coenzyme-A in the cytosol. fatty acid CoA thioesterase hexadecenoate, encoded by tesB [STM0464].
- H [periplasm] + octadecanoate-n-C180 [periplasm] + ATP [cytosol] + Coenzyme-A [cytosol] → Diphosphate [cytosol] + AMP [cytosol] + H [cytosol] + Stearoyl-CoA-n-C180CoA [cytosol]. fatty acid CoA ligase octadecanoate transport via vectoral Co A coupling, encoded by fadD [STM1818] or ydiD [STM1350].
- H2O + Stearoyl-CoA-n-C180CoA → octadecanoate-n-C180 + H + Coenzyme-A in the cytosol. fatty acid CoA thioesterase octadecanoate (EC 3.1.2.2), encoded by tesB [STM0464].
- H [periplasm] + octadecenoate-n-C181 [periplasm] + ATP [cytosol] + Coenzyme-A [cytosol] → Diphosphate [cytosol] + Octadecenoyl-CoA-n-C181CoA [cytosol] + H [cytosol] + AMP [cytosol]. fatty acid CoA ligase octadecenoate transport via vectoral Co A coupling, encoded by fadD [STM1818] or ydiD [STM1350].
- H2O + Octadecenoyl-CoA-n-C181CoA → H + Coenzyme-A + octadecenoate-n-C181 in the cytosol. fatty acid CoA thioesterase octadecenoate, encoded by tesB [STM0464].
- H [periplasm] + Hexanoate-n-C60 [periplasm] + ATP [cytosol] + Coenzyme-A [cytosol] → Hexanoyl-CoA-n-C60CoA [cytosol] + Diphosphate [cytosol] + H [cytosol] + AMP [cytosol]. fatty acid CoA ligase hexanoate transport via vectoral Co A coupling, encoded by fadD [STM1818] or ydiD [STM1350].
- Hexanoyl-CoA-n-C60CoA + H2O → Hexanoate-n-C60 + H + Coenzyme-A in the cytosol. fatty acid CoA thioesterase hexanoate, encoded by tesB [STM0464].
- H [periplasm] + octanoate-n-C80 [periplasm] + ATP [cytosol] + Coenzyme-A [cytosol] → Diphosphate [cytosol] + Octanoyl-CoA-n-C80CoA [cytosol] + H [cytosol] + AMP [cytosol]. fatty acid CoA ligase octanoate transport via vectoral Co A coupling, encoded by fadD [STM1818] or ydiD [STM1350].
- H2O + Octanoyl-CoA-n-C80CoA → octanoate-n-C80 + H + Coenzyme-A in the cytosol. fatty acid CoA thioesterase octanoate, encoded by tesB [STM0464].
- Nicotinamide-adenine-dinucleotide-phosphate--reduced + H + trans-Hexadec-2-enoyl-acyl-carrier-protein → Palmitoyl-ACP-n-C160ACP + Nicotinamide-adenine-dinucleotide-phosphate in the cytosol. enoyl acyl carrier protein reductase NADPH  n C160 (EC 1.3.1.10), encoded by fabI [STM1700].
- Nicotinamide-adenine-dinucleotide-phosphate--reduced + H + trans-Tetradec-2-enoyl-acyl-carrier-protein → Myristoyl-ACP-n-C140ACP + Nicotinamide-adenine-dinucleotide-phosphate in the cytosol. enoyl acyl carrier protein reductase NADPH  n C140 (EC 2.3.1.86), encoded by fabI [STM1700].
- trans-Dodec-2-enoyl-acyl-carrier-protein + Nicotinamide-adenine-dinucleotide-phosphate--reduced + H → Nicotinamide-adenine-dinucleotide-phosphate + Dodecanoyl-ACP-n-C120ACP in the cytosol. enoyl acyl carrier protein reductase NADPH  n C120 (EC 2.3.1.86), encoded by fabI [STM1700].
- Undecaprenyl-diphospho-N-acetyl-glucosamine + UDP-N-acetyl-D-mannosaminouronate → UDP + Undecaprenyl-diphospho-N-acetylglucosamine-N-acetylmannosaminuronate + H in the cytosol. UDP N acetyl D mannosaminuronic acid transferase (EC 2.4.1.180), encoded by wecG [STM3929].
- trans-Oct-2-enoyl-acyl-carrier-protein + Nicotinamide-adenine-dinucleotide-phosphate--reduced + H → Nicotinamide-adenine-dinucleotide-phosphate + Octanoyl-ACP-n-C80ACP in the cytosol. enoyl acyl carrier protein reductase NADPH  n C80 (EC 2.3.1.86), encoded by fabI [STM1700].
- Nicotinamide-adenine-dinucleotide-phosphate--reduced + H + trans-Hex-2-enoyl-acyl-carrier-protein → Hexanoyl-ACP-n-C60ACP + Nicotinamide-adenine-dinucleotide-phosphate in the cytosol. enoyl acyl carrier protein reductase NADPH  n C60 (EC 2.3.1.86), encoded by fabI [STM1700].
- Nicotinamide-adenine-dinucleotide-phosphate--reduced + H + But-2-enoyl-acyl-carrier-protein → Butyryl-ACP-n-C40ACP + Nicotinamide-adenine-dinucleotide-phosphate in the cytosol. enoyl acyl carrier protein reductase NADPH  n C40 (EC 2.3.1.86), encoded by fabI [STM1700].
- 2 D-Alanine + ATP → D-Alanyl-D-alanine + Phosphate + H + ADP in the cytosol. D alanine D alanine ligase reversible (EC 6.3.2.4), encoded by ddlA [STM0380] or ddlB [STM0130].
- D-Alanyl-D-alanine + UDP-N-acetylmuramoyl-L-alanyl-D-gamma-glutamyl-meso-2-6-diaminopimelate + ATP → Phosphate + H + ADP + UDP-N-acetylmuramoyl-L-alanyl-D-glutamyl-meso-2-6-diaminopimeloyl-D-alanyl-D-alanine in the cytosol. UDP N acetylmuramoyl L alanyl D glutamyl meso 2 6 diaminopimeloyl D alanyl D alanine synthetase (EC 6.3.2.10), encoded by murF [STM0124].
- Undecaprenyl-phosphate + UDP-N-acetylmuramoyl-L-alanyl-D-glutamyl-meso-2-6-diaminopimeloyl-D-alanyl-D-alanine → UMP + Undecaprenyl-diphospho-N-acetylmuramoyl-L-alanyl-D-glutamyl-meso-2-6-diaminopimeloyl-D-alanyl-D-alanine in the cytosol. phospho N acetylmuramoyl pentapeptide transferase meso 2 6 diaminopimelate (EC 2.7.8.13), encoded by mraY [STM0125].
- UDP-N-acetyl-D-glucosamine + Undecaprenyl-diphospho-N-acetylmuramoyl-L-alanyl-D-glutamyl-meso-2-6-diaminopimeloyl-D-alanyl-D-alanine → UDP + H + Undecaprenyl-diphospho-N-acetylmuramoyl-N-acetylglucosamine-L-ala-D-glu-meso-2-6-diaminopimeloyl-D-ala-D-ala in the cytosol. UDP N acetylglucosamine N acetylmuramyl pentapeptide pyrophosphoryl undecaprenol N acetylglucosamine transferase (EC 2.4.1.227), encoded by murG [STM0128].
- Ethanolamine → Acetaldehyde + Ammonium in the cytosol. Ethanolamine ammonia lyase (EC 4.3.1.7), encoded by eutC [STM2457] and eutB [STM2458].
- Acetyl-CoA + D-Glucosamine-1-phosphate → H + Coenzyme-A + N-Acetyl-D-glucosamine-1-phosphate in the cytosol. glucosamine 1 phosphate N acetyltransferase (EC 2.3.1.157, 2.3.1.4), encoded by glmU [STM3862].
- UTP + H + N-Acetyl-D-glucosamine-1-phosphate → Diphosphate + UDP-N-acetyl-D-glucosamine in the cytosol. UDP N acetylglucosamine diphosphorylase (EC 2.7.7.23), encoded by glmU [STM3862].
- Undecaprenyl-phosphate + UDP-N-acetyl-D-glucosamine → Undecaprenyl-diphospho-N-acetyl-glucosamine + UMP in the cytosol. UDP N acetylglucosamineundecaprenylphosphate N acetylglucosamine 1 phosphate transferase, encoded by rfe [STM3918].
- UDP-N-acetyl-D-glucosamine ⇌ UDP-N-acetyl-D-mannosamine in the cytosol. UDP N acetylglucosamine 2 epimerase (EC 5.1.3.14), encoded by wecB [STM3920].
- UDP-N-acetyl-D-glucosamine + Phosphoenolpyruvate → Phosphate + UDP-N-acetyl-3-O-1-carboxyvinyl-D-glucosamine in the cytosol. UDP N acetylglucosamine 1 carboxyvinyltransferase (EC 2.5.1.7), encoded by murA [STM3307].
- Nicotinamide-adenine-dinucleotide-phosphate--reduced + H + UDP-N-acetyl-3-O-1-carboxyvinyl-D-glucosamine → Nicotinamide-adenine-dinucleotide-phosphate + UDP-N-acetylmuramate in the cytosol. UDP N acetylenolpyruvoylglucosamine reductase (EC 1.3.1.98), encoded by murB [STM4137].
- L-Alanine + ATP + UDP-N-acetylmuramate → Phosphate + UDP-N-acetylmuramoyl-L-alanine + H + ADP in the cytosol. UDP N acetylmuramoyl L alanine synthetase (EC 6.3.2.8), encoded by murC [STM0129].
- D-Glutamate + UDP-N-acetylmuramoyl-L-alanine + ATP → UDP-N-acetylmuramoyl-L-alanyl-D-glutamate + Phosphate + H + ADP in the cytosol. UDP N acetylmuramoyl L alanyl D glutamate synthetase (EC 6.3.2.9), encoded by murD [STM0126].
- UDP-N-acetylmuramoyl-L-alanyl-D-glutamate + meso-2-6-Diaminoheptanedioate + ATP → Phosphate + H + ADP + UDP-N-acetylmuramoyl-L-alanyl-D-gamma-glutamyl-meso-2-6-diaminopimelate in the cytosol. UDP N acetylmuramoyl L alanyl D glutamyl meso 2 6 diaminopimelate synthetase (EC 6.3.2.13), encoded by murE [STM0123].
- dTTP + H + D-Glucose-1-phosphate → Diphosphate + dTDPglucose in the cytosol. glucose 1 phosphate thymidylyltransferase (EC 2.7.7.24), encoded by rffH [STM3923] or rfbA [STM2095].
- dTDPglucose → H2O + dTDP-4-dehydro-6-deoxy-D-glucose in the cytosol. dTDPglucose 4 6 dehydratase (EC 4.2.1.46), encoded by rfbB [STM2097] or rffG [STM3922].
- L-Glutamate + dTDP-4-dehydro-6-deoxy-D-glucose → 2-Oxoglutarate + dTDP-4-amino-4-6-dideoxy-D-galactose in the cytosol. dTDP 4 amino 4 6 dideoxy D glucose transaminase (EC 2.6.1.59), encoded by wecE [STM3925].
- Acetyl-CoA + dTDP-4-amino-4-6-dideoxy-D-galactose → dTDP-4-acetamido-4-6-dideoxy-D-galactose + H + Coenzyme-A in the cytosol. dTDP 4 amino 4 6 dideoxy D glucose acetyltransferase (EC 2.3.1.210), encoded by wecD [STM3924].
- dTDP-4-dehydro-6-deoxy-D-glucose → dTDP-4-dehydro-6-deoxy-L-mannose in the cytosol. dTDP 4 dehydrorhamnose 3 5 epimerase (EC 5.1.3.13), encoded by rfbC [STM2094].
- Nicotinamide-adenine-dinucleotide-phosphate--reduced + H + dTDP-4-dehydro-6-deoxy-L-mannose → dTDP-L-rhamnose + Nicotinamide-adenine-dinucleotide-phosphate in the cytosol. dTDP 4 dehydrorhamnose reductase (EC 1.1.1.133), encoded by rfbD [STM2096].
- Undecaprenyl diphosphate galactose + dTDP-L-rhamnose → Undecaprenyl diphosphate galactose-rhamnose + dTDP + H in the cytosol. rhamnosyl transferase, encoded by rfbN [STM2085].
- GDP-D-mannose + Undecaprenyl diphosphate galactose-rhamnose → H + Undecaprenyl diphosphate galactose-rhamnose-mannose + GDP in the cytosol. mannosyl transferase, encoded by rfbU [STM2086].
- UTP + H + D-Glucose-1-phosphate → Diphosphate + UDPglucose in the cytosol. UTP glucose 1 phosphate uridylyltransferase irreversible (EC 2.7.7.64, 2.7.7.9), encoded by galU [STM1752] and galF [STM2098].
- L-Glutamine + D-Fructose-6-phosphate → L-Glutamate + D-Glucosamine-6-phosphate in the cytosol. glutamine fructose 6 phosphate transaminase (EC 2.6.1.16), encoded by glmS [STM3861].
- D-Glucosamine-1-phosphate ⇌ D-Glucosamine-6-phosphate in the cytosol. phosphoglucosamine mutase (EC 5.4.2.10), encoded by mrsA [STM3294].
- D-Glutamate ⇌ L-Glutamate in the cytosol. glutamate racemase (EC 5.1.1.3), encoded by murI [STM4131].
- H2O + 1D-myo-Inositol-1-phosphate → Phosphate + myo-Inositol in the cytosol. myo inositol 1 phosphatase (EC 3.1.3.25), encoded by suhB [STM2546].
- H2O + Undecaprenyl-diphosphate → Phosphate + H + Undecaprenyl-phosphate in the cytosol. undecaprenyl diphosphatase, encoded by pgpB [STM1710] or ybjG [STM0865] or bacA [STM3205].
- Undecaprenyl-phosphate + UDPgalactose + 2 H → Undecaprenyl diphosphate galactose + UMP in the cytosol. undecaprenol-phosphate galactosephosphotransferase, encoded by rfbP [STM2082].
- Undecaprenyl-phosphate + uridine-5--diphospho-beta-4-deoxy-4-amino-L-arabinose → UDP + undecaprenyl-phosphate-4-amino-4-deoxy-L-arabinose in the cytosol. Undecaprenyl phosphate 4-amino-4-deoxy L-arabinose synthase, encoded by pmrF [STM2298].
- CDP-glucose → H2O + CDP-4-dehydro-6-deoxy-D-glucose in the cytosol. CDP glucose 4 6 dehydratase (EC 4.2.1.45), encoded by rfbG [STM2091].
- UDPgalactose → UDP-D-galacto-1-4-furanose in the cytosol. UDPgalactopyranose mutase (EC 5.4.99.9), encoded by STM0719.
- two-linked-disacharide-pentapeptide-murein-units-uncrosslinked-middle-of-chain ⇌ 2 Membrane murein mixture in the periplasm. peptido_ST formation reaction, no gene assigned.
- 25 Undecaprenyl diphosphate galactose-rhamnose-mannose-abequose → 24 H + 24 Undecaprenyl-diphosphate + OA_ST in the periplasm. O-antigen 4 polymerase with long chain, encoded by rfc [STM1332] and wzzB [STM2079]. Closed in the default model.
- core-oligosaccharide-lipid-A [periplasm] + OA_ST [periplasm] → H [periplasm] + Undecaprenyl-diphosphate [periplasm] + Membrane LPS mixture [extracellular]. O-antigen ligase, encoded by rfaL [STM3713].
- Undecaprenyl-diphosphate + H2O → H + Undecaprenyl-phosphate + Phosphate in the periplasm. undecaprenyl diphosphatase periplasm, encoded by ybjG [STM0865] or pgpB [STM1710] or bacA [STM3205].
- 25 Undecaprenyl diphosphate galactose-rhamnose-mannose-abequose-acetyl → 24 H + 24 Undecaprenyl-diphosphate + OA_ST in the periplasm. O-antigen 5 polymerase with long chain, encoded by rfc [STM1332] and wzzB [STM2079].
- 100 Undecaprenyl diphosphate galactose-rhamnose-mannose-abequose → 99 H + 99 Undecaprenyl-diphosphate + OA_ST in the periplasm. O-antigen 4 polymerase with very long chain, encoded by rfc [STM1332] and fepE [STM0589]. Closed in the default model.
- 100 Undecaprenyl diphosphate galactose-rhamnose-mannose-abequose-acetyl → 99 H + 99 Undecaprenyl-diphosphate + OA_ST in the periplasm. O-antigen 5 polymerase with very long chain, encoded by rfc [STM1332] and fepE [STM0589].
- GDP-4-dehydro-6-deoxy-D-mannose → GDP-4-oxo-L-fucose in the cytosol. GDP 4 dehydro 6 deoxy D mannose epimerase (EC 5), encoded by wcaG [STM2108].
- Nicotinamide-adenine-dinucleotide-phosphate--reduced + H + GDP-4-oxo-L-fucose → GDP-L-fucose + Nicotinamide-adenine-dinucleotide-phosphate in the cytosol. GDP 4 oxo L fucose reductase (EC 1.1.1.271), encoded by wcaG [STM2108].
- H2O + GDP-D-mannose → H + D-Mannose + GDP in the cytosol. GDP mannose mannosyl hydrolase, encoded by wcaH [STM2107].
- H2O + GDP-D-mannose → GMP + 2 H + D-Mannose-1-phosphate in the cytosol. GDP mannose phyrophosphatase (EC 3.6.1.-, 3.6.1.21), encoded by yffH [STM2477].
- H + D-Mannose-1-phosphate + GDP → GDP-D-mannose + Phosphate in the cytosol. mannose 1 phosphate guanylyltransferase GDP (EC 2.7.7.22), encoded by STM2105.S [STM2105_DOT_S] or rfbM [STM2084].
- GDP-D-mannose → H2O + GDP-4-dehydro-6-deoxy-D-mannose in the cytosol. GDP D mannose dehydratase (EC 4.2.1.47), encoded by gmd [STM2109].

Genes: fabA, fabZ, fabG, fabB, fabF, aas, acpP, rfe, wecG, ddlA, ddlB, fabI, eutC, eutB, yajB, tesB, fadD, ydiD, glmU, rffH, rfbA, galU, galF, wcaG, wcaH, yffH, glmS, murI, gmd, suhB, mraY, mrsA, wecD, wecE, rfbC, rfbD, rfbB, rffG, murE, wecC, wecB, murA, murG, murD, murC, murB, pgpB, ybjG, bacA, udg, murF, STM2105.S, rfbM, rfbG, rfbH, rfbI, rfbJ, STM0719, oafA, rfbV, rfbU, rfbN, rfbP, pmrF, rfaL, rfc, wzzB, fepE